Valine, leucine and isoleucine degradation in Selenomonas sputigena
Subsystem of 69823.0 (lanl/friendlyNets), a genome-scale metabolic model of Selenomonas sputigena. It holds 6 reactions and 6 genes.
The model file names no subsystems; reactions are grouped by the subsystem or pathway that their identifiers have in BiGG, VMH, KEGG or MetaCyc, so a group may be only a fragment of its pathway.

1. L-Isoleucine:2-oxoglutarate aminotransferase, EC 2.6.1.42
   L-Isoleucine + 2-Oxoglutarate <=> 3MOP + L-Glutamate  (cytosol)
   Genes: WP_265071170.1

2. L-Valine:2-oxoglutarate aminotransferase, EC 2.6.1.42, 2.6.1.6
   L-Valine + 2-Oxoglutarate <=> L-Glutamate + 3-Methyl-2-oxobutanoate  (cytosol)
   Genes: WP_265071170.1

3. L-Leucine:2-oxoglutarate aminotransferase, EC 2.6.1.42, 2.6.1.6, 2.6.1.67
   2-Oxoglutarate + L-Leucine <=> 4MOP + L-Glutamate  (cytosol)
   Genes: WP_265071170.1

4. Methylmalonyl-CoA epimerase, EC 5.1.99.1
   L-methylmalonyl-CoA <=> D-methylmalonyl-CoA  (cytosol)
   Genes: WP_009646173.1

5. (R)-Methylmalonyl-CoA CoA-carbonylmutase, EC 5.4.99.2
   L-methylmalonyl-CoA <=> Succinyl-CoA  (cytosol)
   Genes: WP_265071609.1 or WP_265071608.1 or WP_009646138.1

6. acetyl-CoA:propanoyl-CoA 2-C-acetyltransferase, EC 2.3.1.16, 2.3.1.9
   Acetyl-CoA + Propionyl-CoA <=> 2-Methylacetoacetyl-CoA + CoA  (cytosol)
   Genes: WP_265071592.1